# Lysine degradation - Porphyromonas gingivalis ATCC 33277
KEGG pathway pgn00310
Organism: Porphyromonas gingivalis ATCC 33277 (Prokaryotes > Bacteria > Bacteroidota > Porphyromonas)
The steps and any description are KEGG's general ones. This genome's genes are matched to them by orthology.
Class: Metabolism > Amino acid metabolism

[Reactions]
Enzyme N6-(dihydrolipoyl)lysine => Enzyme N6-(lipoyl)lysine. Enzyme N6-(dihydrolipoyl)lysine + NAD+ <=> Enzyme N6-(lipoyl)lysine + NADH + H+ (R07618, EC 1.8.1.4). Catalysed by dihydrolipoyl dehydrogenase: PGN_0826.
L-Lysine <=> (3S)-3,6-Diaminohexanoate (R00461, EC 5.4.3.2). Catalysed by lysine 2,3-aminomutase: PGN_1166.
(3S)-3,6-Diaminohexanoate <=> (3S,5S)-3,5-Diaminohexanoate (R03275, EC 5.4.3.3). Catalysed by beta-lysine 5,6-aminomutase alpha subunit: PGN_1169; beta-lysine 5,6-aminomutase beta subunit: PGN_1170.
(3S,5S)-3,5-Diaminohexanoate <=> (S)-5-Amino-3-oxohexanoic acid. (3S,5S)-3,5-Diaminohexanoate + H2O + NAD+ <=> (S)-5-Amino-3-oxohexanoic acid + Ammonia + NADH + H+ (R03349, EC 1.4.1.11). Catalysed by L-erythro-3,5-diaminohexanoate dehydrogenase: PGN_1165.
(S)-5-Amino-3-oxohexanoic acid => Acetoacetate + L-3-Aminobutyryl-CoA. (S)-5-Amino-3-oxohexanoic acid + Acetyl-CoA <=> L-3-Aminobutyryl-CoA + Acetoacetate (R10564, EC 2.3.1.247). Catalysed by 3-keto-5-aminohexanoate cleavage enzyme: PGN_1164.
L-3-Aminobutyryl-CoA => Crotonoyl-CoA. L-3-Aminobutyryl-CoA <=> Crotonoyl-CoA + Ammonia (R03030, EC 4.3.1.14). Catalysed by 3-aminobutyryl-CoA ammonia-lyase: PGN_1163.
Acetoacetate + Butanoyl-CoA => Acetoacetyl-CoA. Butanoyl-CoA + Acetoacetate <=> Butanoic acid + Acetoacetyl-CoA (R01365, EC 2.8.3.9). Catalysed by acetate CoA/acetoacetate CoA-transferase alpha subunit: PGN_1162; acetate CoA/acetoacetate CoA-transferase beta subunit: PGN_1171.
D-Lysine <=> (2R,5S)-2,5-Diaminohexanoate (R02852, EC 5.4.3.3). Catalysed by beta-lysine 5,6-aminomutase alpha subunit: PGN_1169; beta-lysine 5,6-aminomutase beta subunit: PGN_1170.
